Glycerophospholipid metabolism in Streptococcus thermophilus
Subsystem of . (ModelSEED/MicrobiomeNotebooks), a genome-scale metabolic model of Streptococcus thermophilus. It holds 7 reactions and 1 gene.
The model file names no subsystems; reactions are grouped by the subsystem or pathway that their identifiers have in BiGG, VMH, KEGG or MetaCyc, so a group may be only a fragment of its pathway.

1. sn-Glycerol-3-phosphate:NADP+ 2-oxidoreductase (rxn00612_c0), EC 1.1.1.94
   NADP + Glycerol-3-phosphate <=> NADPH + H+ + Glycerone-phosphate  (cytosol)
   Genes: KJODLM_10795

2. sn-Glycerol-3-phosphate:NAD+ 2-oxidoreductase (rxn00611_c0), EC 1.1.1.8, 1.1.1.94
   NAD + Glycerol-3-phosphate <=> NADH + H+ + Glycerone-phosphate  (cytosol)
   Genes: KJODLM_10795

3. Geranylgeranyl diphosphate:sn-glyceryl phosphate geranylgeranyltransferase (rxn11998_c0), EC 2.5.1.41
   Glycerol-3-phosphate + Geranylgeranyl diphosphate => sn-3-O-(Geranylgeranyl)glycerol 1-phosphate + PPi  (cytosol)

4. Geranylgeranyl diphosphate:sn-3-O-(geranylgeranyl)glycerol 1-phosphate geranylgeranyltransferase (rxn03114_c0), EC 2.5.1.42
   Geranylgeranyl diphosphate + sn-3-O-(Geranylgeranyl)glycerol 1-phosphate => 2,3-Bis-O-(geranylgeranyl)glycerol 1-phosphate + PPi + H+  (cytosol)

5. CTP:2,3-bis-O-(geranylgeranyl)-sn-glycerol-1-phosphatecytidylyltransferase (rxn14345_c0), EC 2.7.7.67
   CTP + 2,3-Bis-O-(geranylgeranyl)glycerol 1-phosphate => PPi + CDP-2,3-bis-O-(geranylgeranyl)-sn-glycerol  (cytosol)

6. CDP-2,3-bis-O-(geranylgeranyl)-sn-glycerol:L-serine 2,3-bis-O-(geranylgeranyl)-sn-glycerol phosphotransferase (rxn25971_c0), EC 2.7.8.38
   CDP-2,3-bis-O-(geranylgeranyl)-sn-glycerol + L-Serine => CMP + H+ + (2S,8S,12E,16E,20E)-2-azaniumyl-13,17,21,25-tetramethyl-5-oxido-8-{[(2E,6E,10E)-3,7,11,15-tetramethylhexadeca-2,6,10,14-tetraen-1-yl]oxy}-4,6,10-trioxa-5-phosphahexacosa-12,16,20,24-tetraen-1-oate 5-oxide  (cytosol)

7. 2,3-bis-(O-phytany)l-sn-glycerol 1-phosphate:NAD+ oxidoreductase (rxn40157_c0), EC 1.3.1.101
   8 NADH + 8 H+ + 2,3-Bis-O-(geranylgeranyl)glycerol 1-phosphate => 8 NAD + (2S)-2,3-bis{[(3R,7R,11R)-3,7,11,15-tetramethylhexadecyl]oxy}propyl phosphate  (cytosol)